Taurine and hypotaurine metabolism - Arthrobacter sp. 'calajunan' LS16
KEGG pathway arl00430
Organism: Arthrobacter sp. 'calajunan' LS16 (Prokaryotes > Bacteria > Actinomycetota > Arthrobacter)
The steps and any description are KEGG's general ones. This genome's genes are matched to them by orthology.
Only part of this genome's gene assignments is listed here.
Class: Metabolism > Metabolism of other amino acids

Reactions:
  2-Oxoglutarate + Taurine => L-Glutamate + Sulfoacetaldehyde. Taurine + 2-Oxoglutarate <=> Sulfoacetaldehyde + L-Glutamate (R01684, EC 2.6.1.55). Catalysed by taurine---2-oxoglutarate transaminase: AFL94_13330.
  Sulfoacetaldehyde => Acetyl phosphate + Sulfite. Sulfoacetaldehyde + Orthophosphate <=> Acetyl phosphate + Sulfite (R05651, EC 2.3.3.15). Catalysed by sulfoacetaldehyde acetyltransferase: AFL94_01725.
  L-Glutamate => 2-Oxoglutarate. L-Glutamate + NAD+ + H2O <=> 2-Oxoglutarate + Ammonia + NADH + H+ (R00243, EC 1.4.1.2). Catalysed by glutamate dehydrogenase: AFL94_10965.
  Taurine => 5-L-Glutamyl-taurine. (5-L-Glutamyl)-peptide + Taurine <=> Peptide + 5-L-Glutamyl-taurine (R01687, EC 2.3.2.2). Catalysed by gamma-glutamyltranspeptidase / glutathione hydrolase: AFL94_01350.
